AGORA2 Streptococcus pneumoniae GA49138: Pyruvate metabolism
Organism: Streptococcus pneumoniae GA49138
12 reactions and 17 genes.

1. acetaldehyde dehydrogenase (acetylating), EC 1.2.1.10
   Acetaldehyde + CoA + NAD+ <=> Acetyl-CoA + H+ + NADH  (cytosol)
   Genes: SPAR110_RS12785

2. Acetyl-CoA:carbon-dioxide ligase (ADP-forming), EC 6.4.1.2
   Acetyl-CoA + Carboxybiotin-carboxyl-carrier protein => Holocarboxylase (biotin covalent bound to Lys residue of apoC) + Malonyl-CoA  (cytosol)
   Genes: SPAR110_RS05185 and SPAR110_RS05190

3. phosphotransacetylase, EC 2.3.1.8
   Acetyl-CoA + phosphate <=> Acetyl phosphate + CoA  (cytosol)
   Genes: SPAR110_RS08095

4. acetate kinase, EC 2.7.2.1
   Acetate + ATP <=> Acetyl phosphate + ADP  (cytosol)
   Genes: SPAR110_RS12870

5. alcohol dehydrogenase (glycerol), EC 1.1.1.1
   D-Glyceraldehyde + H+ + NADH <=> Glycerol + NAD+  (cytosol)
   Genes: SPAR110_RS11620 or SPAR110_RS12785 or SPAR110_RS04545

6. Lactaldehyde Dehydrogenase, EC 1.2.1.22
   H2O + (S)-lactaldehyde + NAD+ => 2 H+ + L-lactate + NADH  (cytosol)
   Genes: SPAR110_RS13470

7. phosphoenolpyruvate carboxylase, reversible, EC 4.1.1.31
   H+ + Oxaloacetate + phosphate <=> CO2 + H2O + Phosphoenolpyruvate  (cytosol)
   Genes: SPAR110_RS08265

8. Dihydroxyacetone phosphotransferase, EC 2.7.1.121
   glycerone + Phosphoenolpyruvate => Dihydroxyacetone phosphate + Pyruvate  (cytosol)
   Genes: SPAR110_RS07825 or SPAR110_RS07825

9. pyruvate formate lyase, EC 2.3.1.54
   CoA + Pyruvate => Acetyl-CoA + Formate  (cytosol)
   Genes: (SPAR110_RS05340 or SPAR110_RS04385) or (SPAR110_RS12465 or SPAR110_RS04355)

10. pyruvate oxidase, EC 1.2.3.3
   H+ + O2 + phosphate + Pyruvate => Acetyl phosphate + CO2 + Hydrogen peroxide  (cytosol)
   Genes: SPAR110_RS06535

11. Hydroxyacylglutathione Hydrolase, EC 3.1.2.6
   H2O + (R)-S-lactoylglutathionate(1-) => Reduced glutathione + H+ + D-lactate  (cytosol)
   Genes: SPAR110_RS10700

12. Lactoylglutathione Lyase, EC 4.4.1.5
   Reduced glutathione + methylglyoxal => (R)-S-lactoylglutathionate(1-)  (cytosol)
   Genes: SPAR110_RS07615

Genes: SPAR110_RS12785, SPAR110_RS05185, SPAR110_RS05190, SPAR110_RS12870, SPAR110_RS11620, SPAR110_RS04545, SPAR110_RS07825, SPAR110_RS10700, SPAR110_RS13470, SPAR110_RS07615, SPAR110_RS05340, SPAR110_RS04385, SPAR110_RS12465, SPAR110_RS04355, SPAR110_RS08265, SPAR110_RS08095, SPAR110_RS06535